Path2Models BMID000000140249: Styrene degradation
Organism: Granulicella mallensis (strain ATCC BAA-1857 / DSM 23137 / MP5ACTX8)
2 reactions and 2 genes.
The model assigns no subsystems; reactions are grouped by the KEGG pathway of their KEGG reaction, so a group may be only a fragment of its pathway. Arrows are two-way because the pipeline did not curate directions.

reaction | equation | compartment | EC | gene rule | PMID
Homogentisate:oxygen 1,2-oxidoreductase (decyclizing) | H(+) + 4-maleylacetoacetate ⇌ homogentisate + dioxygen | intracellular | 1.13.11.5 | AciX8_0715 | -
4-fumarylacetoacetate fumarylhydrolase | H2O + 4-fumarylacetoacetate(2-) ⇌ H(+) + acetoacetate + fumarate(2-) | intracellular | 3.7.1.2 | AciX8_0626 | -

Genes: AciX8_0715, AciX8_0626